1196179.3 (emmamglass/PATHGENN): Sulfur metabolism
Organism: Listeria monocytogenes serotype 1/2a str. 99-6370
3 reactions and 6 genes.
The model file names no subsystems; reactions are grouped by the subsystem or pathway that their identifiers have in BiGG, VMH, KEGG or MetaCyc, so a group may be only a fragment of its pathway.
The model names genes by KEGG entries, such as ksd:KS2013_81. These are probably homologs, not this organism's own genes.

reaction | equation | compartment | EC | gene rule | PMID
thiosulfate:cyanide sulfurtranserase | HCN + H2S2O3 <=> Thiocyanate + H+ + Sulfite | cytosol | 2.8.1.1 | ksd:KS2013_81 | -
alkanesulfonate, reduced-FMN:oxygen oxidoreductase | Alkanesulfonate + O2 + FMNH2 <=> H2O + FMN + Sulfite + RCHO | cytosol | 1.14.14.5 | bbt:BBta_4737 or pam:PANA_1376 or lmo:lmo2351 | -
3'-Phospho-5'-Adenylyl Sulfate 3'-Phosphohydrolase | H2O + 3-phosphoadenylylsulfate => Phosphate + APS | cytosol | 3.1.3.7 | mrb:Mrub_0480 or lmo:lmo1575 | -

Genes: ksd:KS2013_81, mrb:Mrub_0480, lmo:lmo1575, bbt:BBta_4737, pam:PANA_1376, lmo:lmo2351